A KEGG organism pathway
Organism: Anabaena sp. 90 (Prokaryotes > Bacteria > Cyanobacteriota > Anabaena)
Genes are placed on KEGG's reference pathway by orthology. The organism may not use every step.
Only part of this genome's gene assignments is listed here.

Reaction sequence 1:
Step 1: beta-D-Glucose 6-phosphate => D-Glucono-1,5-lactone 6-phosphate. beta-D-Glucose 6-phosphate + NADP+ <=> D-Glucono-1,5-lactone 6-phosphate + NADPH + H+ (R02736, EC 1.1.1.363, 1.1.1.49). Catalysed by glucose-6-phosphate 1-dehydrogenase: zwf (ANA_C12975). Alternatively: beta-D-Glucose 6-phosphate + NAD+ <=> D-Glucono-1,5-lactone 6-phosphate + NADH + H+ (R10907, EC 1.1.1.363). Catalysed by glucose-6-phosphate 1-dehydrogenase: zwf.
Step 2: D-Glucono-1,5-lactone 6-phosphate => 6-Phospho-D-gluconate. D-Glucono-1,5-lactone 6-phosphate + H2O <=> 6-Phospho-D-gluconate (R02035, EC 3.1.1.31). Catalysed by 6-phosphogluconolactonase: ANA_C20612.
Step 3: 6-Phospho-D-gluconate => D-Ribulose 5-phosphate. 6-Phospho-D-gluconate + NADP+ <=> D-Ribulose 5-phosphate + CO2 + NADPH + H+ (R01528, EC 1.1.1.44). Catalysed by 6-phosphogluconate dehydrogenase: gnd (ANA_C11873). Alternatively: 6-Phospho-D-gluconate + NAD+ <=> D-Ribulose 5-phosphate + CO2 + NADH + H+ (R10221, EC 1.1.1.343). Catalysed by 6-phosphogluconate dehydrogenase: gnd.
Step 4: D-Ribulose 5-phosphate <=> D-Xylulose 5-phosphate (R01529, EC 5.1.3.1). Catalysed by ribulose-phosphate 3-epimerase: rpe (ANA_C10179).
Step 5: From the product of step 3: D-Ribulose 5-phosphate <=> D-Ribose 5-phosphate. D-Ribose 5-phosphate <=> D-Ribulose 5-phosphate (R01056, EC 5.3.1.6). Catalysed by ribose 5-phosphate isomerase A: rpiA (ANA_C12594).
Step 6: D-Ribose 5-phosphate + D-Xylulose 5-phosphate <=> Sedoheptulose 7-phosphate + D-Glyceraldehyde 3-phosphate. Sedoheptulose 7-phosphate + D-Glyceraldehyde 3-phosphate <=> D-Ribose 5-phosphate + D-Xylulose 5-phosphate (R01641, EC 2.2.1.1). Catalysed by transketolase: ANA_C13813.
Step 7: Sedoheptulose 7-phosphate + D-Glyceraldehyde 3-phosphate <=> D-Erythrose 4-phosphate + D-Fructose 6-phosphate (R08575, EC 2.2.1.2). Catalysed by transaldolase: tal (ANA_C12797), ANA_C20214.
Step 8: D-Erythrose 4-phosphate + D-Xylulose 5-phosphate <=> D-Fructose 6-phosphate + D-Glyceraldehyde 3-phosphate. D-Fructose 6-phosphate + D-Glyceraldehyde 3-phosphate <=> D-Erythrose 4-phosphate + D-Xylulose 5-phosphate (R01067, EC 2.2.1.1). Catalysed by transketolase: ANA_C13813.
Step 9: D-Fructose 6-phosphate <=> alpha-D-Glucose 6-phosphate. alpha-D-Glucose 6-phosphate <=> D-Fructose 6-phosphate (R13199, EC 5.3.1.9). Catalysed by glucose-6-phosphate isomerase: pgi (ANA_C10701).
Step 10: alpha-D-Glucose 6-phosphate <=> beta-D-Glucose 6-phosphate (R02739, EC 5.3.1.9). Catalysed by glucose-6-phosphate isomerase: pgi.

Reaction sequence 2 (genes listed for only part of it):
Step 1: D-Ribulose 5-phosphate + Formaldehyde <=> D-arabino-Hex-3-ulose 6-phosphate. Reaction R05338.
Step 2: D-arabino-Hex-3-ulose 6-phosphate <=> D-Fructose 6-phosphate. Reaction R05339.
Step 3: D-Fructose 6-phosphate => D-Fructose 1,6-bisphosphate. ATP + D-Fructose 6-phosphate <=> ADP + D-Fructose 1,6-bisphosphate (R00756, EC 2.7.1.11). Catalysed by ATP-dependent phosphofructokinase / diphosphate-dependent phosphofructokinase: pfkA (ANA_C11951).
Step 4: D-Fructose 1,6-bisphosphate <=> D-Glyceraldehyde 3-phosphate. D-Fructose 1,6-bisphosphate <=> Glycerone phosphate + D-Glyceraldehyde 3-phosphate (R01068, EC 4.1.2.13). Catalysed by fructose-bisphosphate aldolase, class II: fba (ANA_C12684).

Further reactions:
* 2-Dehydro-3-deoxy-6-phospho-D-gluconate <=> D-Glyceraldehyde 3-phosphate + Pyruvate (R05605, EC 4.1.2.14). Catalysed by 2-dehydro-3-deoxyphosphogluconate aldolase / (4S)-4-hydroxy-2-oxoglutarate aldolase: eda (ANA_C10097).
* D-Ribose 5-phosphate <=> 5-Phospho-alpha-D-ribose 1-diphosphate. ATP + D-Ribose 5-phosphate <=> AMP + 5-Phospho-alpha-D-ribose 1-diphosphate (R01049, EC 2.7.6.1). Catalysed by ribose-phosphate pyrophosphokinase: ribP (ANA_C12600).
* D-Xylulose 5-phosphate => D-Glyceraldehyde 3-phosphate. D-Xylulose 5-phosphate + Orthophosphate <=> Acetyl phosphate + D-Glyceraldehyde 3-phosphate + H2O (R01621, EC 4.1.2.9). Catalysed by xylulose-5-phosphate/fructose-6-phosphate phosphoketolase: ANA_C11156.
* D-Fructose 6-phosphate <=> D-Fructose 1,6-bisphosphate. Diphosphate + D-Fructose 6-phosphate <=> Orthophosphate + D-Fructose 1,6-bisphosphate (R00764, EC 2.7.1.90). Catalysed by ATP-dependent phosphofructokinase / diphosphate-dependent phosphofructokinase: pfkA.
* D-Fructose 1,6-bisphosphate => D-Fructose 6-phosphate. D-Fructose 1,6-bisphosphate + H2O <=> D-Fructose 6-phosphate + Orthophosphate (R00762, EC 3.1.3.11). Catalysed by fructose-1,6-bisphosphatase I: glpX (ANA_C12974); fructose-1,6-bisphosphatase II / sedoheptulose-1,7-bisphosphatase: glpX (ANA_C12784).
* alpha-D-Glucose 6-phosphate <=> beta-D-Fructose 6-phosphate (R02740, EC 5.3.1.9). Catalysed by glucose-6-phosphate isomerase: pgi.
* 2-Deoxy-D-ribose 5-phosphate <=> D-Glyceraldehyde 3-phosphate. 2-Deoxy-D-ribose 5-phosphate <=> D-Glyceraldehyde 3-phosphate + Acetaldehyde (R01066, EC 4.1.2.4). Catalysed by deoxyribose-phosphate aldolase: deoC (ANA_C11294).

The pathway described above: Pentose phosphate pathway - Anabaena sp. 90
KEGG pathway anb00030
Class: Metabolism > Carbohydrate metabolism

Modules complete in this genome:
* Pentose phosphate pathway (Pentose phosphate cycle) (M00004)
* PRPP biosynthesis, ribose-5P => PRPP (M00005)
* Pentose phosphate pathway, oxidative phase, glucose-6P => ribulose-5P (M00006)
* Pentose phosphate pathway, non-oxidative phase, fructose-6P => ribose-5P (M00007)
